Lysine metabolism in Staphylococcus aureus M0280
Subsystem of AGORA2 Staphylococcus aureus M0280, a genome-scale metabolic model of Staphylococcus aureus M0280, version 2.01. It holds 8 reactions and 8 genes.

- L-Aspartate 4-semialdehyde + Pyruvate <-> 4-hydroxy-tetrahydrodipicolinate + H2O + H+ in the cytosol. 4-hydroxy-tetrahydrodipicolinate synthase, encoded by 1158520.3.559.peg.
- 4-hydroxy-tetrahydrodipicolinate + H+ + NADH <-> H2O + NAD+ + 2,3,4,5-Tetrahydrodipicolinate in the cytosol. 4-hydroxy-tetrahydrodipicolinate reductase, encoded by 1158520.3.560.peg.
- L-glutamate + H2O + H+ + 2,3,4,5-Tetrahydrodipicolinate -> LL-2,6-Diaminoheptanedioate + 2-Oxoglutarate in the cytosol. L,L-diaminopimelate aminotransferase (irreversible), encoded by 1158520.3.561.peg.
- LL-2,6-Diaminoheptanedioate <-> meso-2,6-Diaminoheptanedioate in the cytosol. diaminopimelate epimerase (EC 5.1.1.7), encoded by UGO_RS06950.
- meso-2,6-Diaminoheptanedioate + H+ -> CO2 + L-lysine in the cytosol. diaminopimelate decarboxylase (EC 4.1.1.20), encoded by 1158520.3.906_21.peg.
- H+ + L-lysine -> 1,5-Diaminopentane + CO2 in the cytosol. lysine decarboxylase (EC 4.1.1.18), encoded by UGO_RS16140.
- 2-Oxoglutarate + N6-Acetyl-LL-2,6-diaminoheptanedioate <-> N Acetyl L 2 amino 6 oxopimelate + L-glutamate in the cytosol. Acetyl-L,L-diaminopimelate aminotransferase (EC 2.6.1.-), encoded by 1158520.3.562.peg.
- H2O + N6-Acetyl-LL-2,6-diaminoheptanedioate -> LL-2,6-Diaminoheptanedioate + Acetate in the cytosol. N-acetyl-L,L-diaminopimelate deacetylase irreversible, encoded by 1158520.3.563_18.peg.